One subsystem of SRR9274899.asm1 (Gibbons-Lab/2021_microbiome_course_data), a genome-scale metabolic model of an organism or community that the file does not name: 6 reactions and 6 genes.
The model file names no subsystems; reactions are grouped by the subsystem or pathway that their identifiers have in BiGG, VMH, KEGG or MetaCyc, so a group may be only a fragment of its pathway.

reaction | equation | compartment | EC | gene rule | PMID
ABG4t2 | 4-aminobenzoate-glutamate [extracellular space] + H+ [extracellular space] => 4-aminobenzoate-glutamate [cytosol] + H+ [cytosol] | several | - | k141_102_9 | -
CAt6 | Calcium [cytosol] + Sodium [extracellular space] <=> Calcium [extracellular space] + Sodium [cytosol] | several | - | k141_15_114 | -
GALt2_3 | Beta D-Galactose [extracellular space] + H+ [extracellular space] => Beta D-Galactose [cytosol] + H+ [cytosol] | several | - | - | -
NAt6 | H+ [extracellular space] + Sodium [extracellular space] => H+ [cytosol] + Sodium [cytosol] | several | - | k141_32_151 or k141_72_113 | -
D sorbitol transport in via proton symport | H+ [extracellular space] + D-Sorbitol [extracellular space] => H+ [cytosol] + D-Sorbitol [cytosol] | several | - | k141_32_31 | -
Major Facilitator(MFS) TCDB:2.A.1.14.6 | Sodium [extracellular space] + Phosphate [extracellular space] => Sodium [cytosol] + Phosphate [cytosol] | several | - | k141_32_280 | -

Subsystem: Secondary transporters